A KEGG organism pathway
Organism: Gymnodinialimonas sp. 57CJ19 (Prokaryotes > Bacteria > Alphaproteobacteria > Gymnodinialimonas) (part 1 of 2)
Genes are placed on KEGG's reference pathway by orthology. The organism may not use every step.

## Reaction sequence 1
1) Uroporphyrinogen III => Precorrin 2. 2 S-Adenosyl-L-methionine + Uroporphyrinogen III <=> 2 S-Adenosyl-L-homocysteine + Precorrin 2 (R03194, EC 2.1.1.107). Catalysed by uroporphyrin-III C-methyltransferase / precorrin-2 dehydrogenase / sirohydrochlorin ferrochelatase: cysG (AADW23_11580); uroporphyrin-III C-methyltransferase: cobA (AADW23_10235).
2) Precorrin 2 => Precorrin 3A. S-Adenosyl-L-methionine + Precorrin 2 <=> S-Adenosyl-L-homocysteine + Precorrin 3A + H+ (R03948, EC 2.1.1.130). Catalysed by precorrin-2/cobalt-factor-2 C20-methyltransferase: AADW23_10200.
3) Precorrin 3A => Precorrin 3B. Precorrin 3A + Oxygen + NADH + H+ <=> Precorrin 3B + NAD+ + H2O (R05217, EC 1.14.13.83). Catalysed by precorrin-3B synthase: AADW23_10190.
4) Precorrin 3B => Precorrin 4. S-Adenosyl-L-methionine + Precorrin 3B <=> S-Adenosyl-L-homocysteine + Precorrin 4 (R05180, EC 2.1.1.131). Catalysed by precorrin-3B C17-methyltransferase / cobalt-factor III methyltransferase: cobJ (AADW23_10205).
5) Precorrin 4 => Precorrin 5. S-Adenosyl-L-methionine + Precorrin 4 <=> S-Adenosyl-L-homocysteine + Precorrin 5 (R05181, EC 2.1.1.133). Catalysed by precorrin-4/cobalt-precorrin-4 C11-methyltransferase: cobM (AADW23_10225).
6) Precorrin 5 => Precorrin 6X. Precorrin 6X + Acetate + S-Adenosyl-L-homocysteine <=> Precorrin 5 + S-Adenosyl-L-methionine + H2O (R05219, EC 2.1.1.152). Catalysed by precorrin-6A synthase: cobF (AADW23_10240).
7) Precorrin 6X => Precorrin 6Y. Precorrin 6Y + NADP+ <=> Precorrin 6X + NADPH + H+ (R05150, EC 1.3.1.54). Catalysed by precorrin-6A/cobalt-precorrin-6A reductase: AADW23_10210.
8) Precorrin 6Y => Precorrin 8X. 2 S-Adenosyl-L-methionine + Precorrin 6Y <=> 2 S-Adenosyl-L-homocysteine + Precorrin 8X + CO2 (R05149, EC 2.1.1.132). Catalysed by precorrin-6B C5,15-methyltransferase / cobalt-precorrin-6B C5,C15-methyltransferase: cbiE (AADW23_10215).
9) Precorrin 8X <=> Hydrogenobyrinate (R05177, EC 5.4.99.61). Catalysed by precorrin-8X/cobalt-precorrin-8 methylmutase: AADW23_10195.
10) Hydrogenobyrinate => Hydrogenobyrinate a,c diamide. Hydrogenobyrinate + 2 L-Glutamine + 2 ATP + 2 H2O <=> Hydrogenobyrinate a,c diamide + 2 Orthophosphate + 2 L-Glutamate + 2 ADP (R05224, EC 6.3.5.9). Catalysed by cobyrinic acid a,c-diamide synthase: AADW23_10230.
11) Hydrogenobyrinate a,c diamide => Cob(II)yrinate a,c diamide. Hydrogenobyrinate a,c diamide + Cobalt ion + ATP + H2O <=> Cob(II)yrinate a,c diamide + Orthophosphate + ADP + H+ (R05227, EC 6.6.1.2). Catalysed by cobaltochelatase CobN: cobN (AADW23_10185); cobaltochelatase CobS: cobS (AADW23_15790); cobaltochelatase CobT: cobT (AADW23_15820).

## Reaction sequence 2
1) UMP <=> UDP. ATP + UMP <=> ADP + UDP (R00158, EC 2.7.4.22). Catalysed by uridylate kinase: pyrH (AADW23_13985).
2) UDP <=> UTP. ATP + UDP <=> ADP + UTP (R00156, EC 2.7.4.6). Catalysed by nucleoside-diphosphate kinase: ndk (AADW23_11780).
3) UTP => CTP. ATP + UTP + Ammonia <=> ADP + Orthophosphate + CTP (R00571, EC 6.3.4.2). Catalysed by CTP synthase: AADW23_09525. Alternatively: ATP + UTP + L-Glutamine + H2O <=> ADP + Orthophosphate + CTP + L-Glutamate (R00573, EC 6.3.4.2). Catalysed by CTP synthase: AADW23_09525.
4) CTP <=> CDP. ATP + CDP <=> ADP + CTP (R00570, EC 2.7.4.6). Catalysed by nucleoside-diphosphate kinase: ndk.

## Reaction sequence 3
1) Pantothenate => D-4'-Phosphopantothenate. ATP + Pantothenate <=> ADP + D-4'-Phosphopantothenate (R03018, EC 2.7.1.33). Catalysed by type III pantothenate kinase: AADW23_18340.
2) D-4'-Phosphopantothenate => (R)-4'-Phosphopantothenoyl-L-cysteine. CTP + D-4'-Phosphopantothenate + L-Cysteine <=> CMP + Diphosphate + (R)-4'-Phosphopantothenoyl-L-cysteine (R04231, EC 6.3.2.5). Catalysed by phosphopantothenoylcysteine decarboxylase / phosphopantothenate---cysteine ligase: coaBC (AADW23_00970).
3) (R)-4'-Phosphopantothenoyl-L-cysteine => Pantetheine 4'-phosphate. (R)-4'-Phosphopantothenoyl-L-cysteine <=> Pantetheine 4'-phosphate + CO2 (R03269, EC 4.1.1.36). Catalysed by phosphopantothenoylcysteine decarboxylase / phosphopantothenate---cysteine ligase: coaBC.
4) Pantetheine 4'-phosphate => Dephospho-CoA. ATP + Pantetheine 4'-phosphate <=> Diphosphate + Dephospho-CoA (R03035, EC 2.7.7.3). Catalysed by pantetheine-phosphate adenylyltransferase: coaD (AADW23_15215).
5) Dephospho-CoA => CoA. ATP + Dephospho-CoA <=> ADP + CoA (R00130, EC 2.7.1.24). Catalysed by dephospho-CoA kinase: coaE (AADW23_03600).

## Reaction sequence 4
1) GTP => (8S)-3',8-Cyclo-7,8-dihydroguanosine 5'-triphosphate. GTP + S-Adenosyl-L-methionine + Reduced acceptor <=> (8S)-3',8-Cyclo-7,8-dihydroguanosine 5'-triphosphate + 5'-Deoxyadenosine + L-Methionine + Acceptor (R09394, EC 4.1.99.22). Catalysed by GTP 3',8-cyclase: moaA (AADW23_17390).
2) (8S)-3',8-Cyclo-7,8-dihydroguanosine 5'-triphosphate => Precursor Z. (8S)-3',8-Cyclo-7,8-dihydroguanosine 5'-triphosphate + H2O <=> Precursor Z + Diphosphate (R11372, EC 4.6.1.17). Catalysed by cyclic pyranopterin monophosphate synthase: moaC (AADW23_12060).
3) Precursor Z => Molybdopterin. Precursor Z + 2 Thiocarboxy-[sulfur-carrier protein] <=> Molybdopterin + 2 Sulfur-carrier protein (R09395, EC 2.8.1.12). Catalysed by molybdopterin synthase catalytic subunit: AADW23_02025.
4) Molybdopterin => Adenylated molybdopterin. ATP + Molybdopterin <=> Diphosphate + Adenylated molybdopterin (R09726, EC 2.7.7.75). Catalysed by molybdopterin adenylyltransferase: moaB (AADW23_01945).
5) Adenylated molybdopterin => Molybdoenzyme molybdenum cofactor. Adenylated molybdopterin + Molybdate <=> Molybdoenzyme molybdenum cofactor + AMP + H2O (R09735, EC 2.10.1.1). Catalysed by molybdopterin molybdotransferase: glp (AADW23_12055).

## Reaction sequence 5
1) IMP => N6-(1,2-Dicarboxyethyl)-AMP. GTP + IMP + L-Aspartate <=> GDP + Orthophosphate + N6-(1,2-Dicarboxyethyl)-AMP (R01135, EC 6.3.4.4). Catalysed by adenylosuccinate synthase: AADW23_09535.
2) N6-(1,2-Dicarboxyethyl)-AMP => AMP. N6-(1,2-Dicarboxyethyl)-AMP <=> Fumarate + AMP (R01083, EC 4.3.2.2). Catalysed by adenylosuccinate lyase: purB (AADW23_15470).
3) AMP => ADP. ATP + AMP <=> 2 ADP (R00127, EC 2.7.4.3). Catalysed by adenylate kinase: AADW23_05715.
4) ADP => ATP. ATP + NDP <=> ADP + Nucleoside triphosphate (R00331, EC 2.7.4.6). Catalysed by nucleoside-diphosphate kinase: ndk.

## Reaction sequence 6
1) Tetrahydrofolate => 5,10-Methylenetetrahydrofolate. 5,10-Methylenetetrahydrofolate + Glycine + H2O <=> Tetrahydrofolate + L-Serine (R00945, EC 2.1.2.1). Catalysed by glycine hydroxymethyltransferase: glyA (AADW23_09910), glyA (AADW23_12435).
2) 5,10-Methylenetetrahydrofolate <=> 5,10-Methenyltetrahydrofolate. 5,10-Methylenetetrahydrofolate + NADP+ <=> 5,10-Methenyltetrahydrofolate + NADPH (R01220, EC 1.5.1.5). Catalysed by methylenetetrahydrofolate dehydrogenase (NADP+) / methenyltetrahydrofolate cyclohydrolase: folD (AADW23_00380).
3) 5,10-Methenyltetrahydrofolate <=> 10-Formyltetrahydrofolate. 5,10-Methenyltetrahydrofolate + H2O <=> 10-Formyltetrahydrofolate + H+ (R01655, EC 3.5.4.9). Catalysed by methylenetetrahydrofolate dehydrogenase (NADP+) / methenyltetrahydrofolate cyclohydrolase: folD.
4) 10-Formyltetrahydrofolate => Tetrahydrofolate. Tetrahydrofolate + Formate + ATP <=> ADP + Orthophosphate + 10-Formyltetrahydrofolate (R00943, EC 6.3.4.3). Catalysed by formate--tetrahydrofolate ligase: AADW23_00390.

## Reaction sequence 7
1) Octanoyl-[acp] => [Lipoyl-carrier protein E2]-N6-octanoyl-L-lysine. Octanoyl-[acp] + Lipoyl-carrier protein E2 <=> [Lipoyl-carrier protein E2]-N6-octanoyl-L-lysine + Acyl-carrier protein (R12427, EC 2.3.1.181). Catalysed by lipoyl(octanoyl) transferase: lipB (AADW23_18050).
2) [Lipoyl-carrier protein E2]-N6-octanoyl-L-lysine => Enzyme N6-(dihydrolipoyl)lysine. [Lipoyl-carrier protein E2]-N6-octanoyl-L-lysine + [Fe-S] cluster scaffold protein carrying a [4Fe-4S]2+ cluster + 2 S-Adenosyl-L-methionine + 2 Reduced [2Fe-2S] ferredoxin + 8 H+ <=> Enzyme N6-(dihydrolipoyl)lysine + [Fe-S] cluster scaffold protein + 2 Hydrogen sulfide + 4 Fe2+ + 2 L-Methionine + 2 5'-Deoxyadenosine + 2 Oxidized [2Fe-2S] ferredoxin (R12423, EC 2.8.1.8). Catalysed by lipoyl synthase: lipA (AADW23_13130).
3) From the substrate of step 1: Octanoyl-[acp] => [Glycine cleavage system H]-N6-octanoyl-L-lysine. Octanoyl-[acp] + Glycine cleavage system H <=> [Glycine cleavage system H]-N6-octanoyl-L-lysine + Acyl-carrier protein (R12428, EC 2.3.1.181). Catalysed by lipoyl(octanoyl) transferase: lipB.
4) [Glycine cleavage system H]-N6-octanoyl-L-lysine => Dihydrolipoylprotein. [Glycine cleavage system H]-N6-octanoyl-L-lysine + [Fe-S] cluster scaffold protein carrying a [4Fe-4S]2+ cluster + 2 S-Adenosyl-L-methionine + 2 Reduced [2Fe-2S] ferredoxin + 8 H+ <=> Dihydrolipoylprotein + [Fe-S] cluster scaffold protein + 2 Hydrogen sulfide + 4 Fe2+ + 2 L-Methionine + 2 5'-Deoxyadenosine + 2 Oxidized [2Fe-2S] ferredoxin (R12424, EC 2.8.1.8). Catalysed by lipoyl synthase: lipA.

## Reaction sequence 8
1) L-Glutamate => gamma-L-Glutamyl-L-cysteine. ATP + L-Glutamate + L-Cysteine <=> ADP + Orthophosphate + gamma-L-Glutamyl-L-cysteine (R00894, EC 6.3.2.2). Catalysed by glutamate---cysteine ligase: AADW23_01990.
2) gamma-L-Glutamyl-L-cysteine => Glutathione. ATP + gamma-L-Glutamyl-L-cysteine + Glycine <=> ADP + Orthophosphate + Glutathione (R00497, EC 6.3.2.3). Catalysed by glutathione synthase: gshB (AADW23_01000).

## Reaction sequence 9 (genes listed for only part of it)
1) Uroporphyrinogen III => Precorrin 2. Reaction R03194 (cysG, cobA), as in step 1 of reaction sequence 1.
2) Precorrin 2 => Sirohydrochlorin. Precorrin 2 + NAD+ <=> Sirohydrochlorin + NADH + H+ (R03947, EC 1.3.1.76). Catalysed by uroporphyrin-III C-methyltransferase / precorrin-2 dehydrogenase / sirohydrochlorin ferrochelatase: cysG.
3) Sirohydrochlorin => Cobalt-sirohydrochlorin. Reaction R05807. No gene is listed for this step.
4) Cobalt-sirohydrochlorin => Cobalt-factor III. Cobalt-sirohydrochlorin + S-Adenosyl-L-methionine <=> Cobalt-factor III + S-Adenosyl-L-homocysteine (R05808, EC 2.1.1.151). Catalysed by precorrin-2/cobalt-factor-2 C20-methyltransferase: AADW23_10200.
5) Cobalt-factor III => Cobalt-precorrin 4. S-Adenosyl-L-methionine + Cobalt-factor III + Reduced acceptor <=> S-Adenosyl-L-homocysteine + Cobalt-precorrin 4 + Acceptor (R11580, EC 2.1.1.272). Catalysed by precorrin-3B C17-methyltransferase / cobalt-factor III methyltransferase: cobJ.
6) Cobalt-precorrin 4 => Cobalt-precorrin 5A. Cobalt-precorrin 4 + S-Adenosyl-L-methionine <=> Cobalt-precorrin 5A + S-Adenosyl-L-homocysteine (R05810, EC 2.1.1.271). Catalysed by precorrin-4/cobalt-precorrin-4 C11-methyltransferase: cobM.
7) Cobalt-precorrin 5A => Cobalt-precorrin 5B. Cobalt-precorrin 5A + H2O <=> Cobalt-precorrin 5B + Acetaldehyde (R07772, EC 3.7.1.12). Catalysed by cobalt-precorrin 5A hydrolase: AADW23_10220.
8) Cobalt-precorrin 5B => Cobalt-precorrin 6. Reaction R07773. No gene is listed for this step.
9) Cobalt-precorrin 6 => Cobalt-dihydro-precorrin 6. Cobalt-precorrin 6 + NADH + H+ <=> Cobalt-dihydro-precorrin 6 + NAD+ (R05812, EC 1.3.1.106). Catalysed by precorrin-6A/cobalt-precorrin-6A reductase: AADW23_10210.
10) Cobalt-dihydro-precorrin 6 => Cobalt-precorrin 7. Cobalt-dihydro-precorrin 6 + S-Adenosyl-L-methionine <=> Cobalt-precorrin 7 + S-Adenosyl-L-homocysteine + CO2 (R07774, EC 2.1.1.196). Catalysed by precorrin-6B C5,15-methyltransferase / cobalt-precorrin-6B C5,C15-methyltransferase: cbiE.
11) Cobalt-precorrin 7 => Cobalt-precorrin 8. Cobalt-precorrin 7 + S-Adenosyl-L-methionine <=> Cobalt-precorrin 8 + S-Adenosyl-L-homocysteine (R07775, EC 2.1.1.289). Catalysed by precorrin-6B C5,15-methyltransferase / cobalt-precorrin-6B C5,C15-methyltransferase: cbiE.
12) Cobalt-precorrin 8 <=> Cobyrinate (R05814, EC 5.4.99.60). Catalysed by precorrin-8X/cobalt-precorrin-8 methylmutase: AADW23_10195.
13) Cobyrinate => Cob(II)yrinate a,c diamide. Cobyrinate + 2 L-Glutamine + 2 ATP + 2 H2O <=> Cob(II)yrinate a,c diamide + 2 L-Glutamate + 2 ADP + 2 Orthophosphate (R05815, EC 6.3.5.11). Catalysed by cobyrinic acid a,c-diamide synthase: AADW23_10230.

## Reaction sequence 10 (genes listed for only part of it)
1) L-Glutamate => L-Glutamyl-tRNA(Glu). tRNA(Glu) + L-Glutamate + ATP <=> L-Glutamyl-tRNA(Glu) + Diphosphate + AMP (R05578, EC 6.1.1.17). Catalysed by glutamyl-tRNA synthetase: gltX (AADW23_07750), gltX (AADW23_11900).
2) L-Glutamyl-tRNA(Glu) => (S)-4-Amino-5-oxopentanoate. Reaction R04109. No gene is listed for this step.
3) (S)-4-Amino-5-oxopentanoate => 5-Aminolevulinate. 5-Aminolevulinate <=> (S)-4-Amino-5-oxopentanoate (R02272, EC 5.4.3.8). Catalysed by glutamate-1-semialdehyde 2,1-aminomutase: AADW23_10420.
4) 5-Aminolevulinate => Porphobilinogen. 2 5-Aminolevulinate <=> Porphobilinogen + 2 H2O (R00036, EC 4.2.1.24). Catalysed by porphobilinogen synthase: hemB (AADW23_13240).
5) Porphobilinogen => Hydroxymethylbilane. 4 Porphobilinogen + H2O <=> Hydroxymethylbilane + 4 Ammonia (R00084, EC 2.5.1.61). Catalysed by hydroxymethylbilane synthase: hemC (AADW23_01645).
6) Hydroxymethylbilane => Uroporphyrinogen III. Hydroxymethylbilane <=> Uroporphyrinogen III + H2O (R03165, EC 4.2.1.75). Catalysed by uroporphyrinogen-III synthase: AADW23_02820.
7) Uroporphyrinogen III => Coproporphyrinogen III. Uroporphyrinogen III <=> Coproporphyrinogen III + 4 CO2 (R03197, EC 4.1.1.37). Catalysed by uroporphyrinogen decarboxylase: hemE (AADW23_01650).
8) Coproporphyrinogen III => Protoporphyrinogen IX. Coproporphyrinogen III + Oxygen <=> Protoporphyrinogen IX + 2 CO2 + 2 H2O (R03220, EC 1.3.3.3). Catalysed by coproporphyrinogen III oxidase: hemF (AADW23_01680). Alternatively: Coproporphyrinogen III + 2 S-Adenosyl-L-methionine <=> Protoporphyrinogen IX + 2 CO2 + 2 L-Methionine + 2 5'-Deoxyadenosine (R06895, EC 1.3.98.3). Catalysed by oxygen-independent coproporphyrinogen III oxidase: hemN (AADW23_17200).
9) Protoporphyrinogen IX => Protoporphyrin. Protoporphyrinogen IX + 3 Acceptor <=> Protoporphyrin + 3 Reduced acceptor (R12605, EC 1.3.99.-). Catalysed by protoporphyrinogen IX oxidase: AADW23_06195.
10) Protoporphyrin => Heme. Protoporphyrin + Fe2+ <=> Heme + 2 H+ (R00310, EC 4.98.1.1). Catalysed by protoporphyrin/coproporphyrin ferrochelatase: hemH (AADW23_04025).

## Reaction sequence 11 (genes listed for only part of it)
1) Cob(II)yrinate a,c diamide => Adenosyl cobyrinate a,c diamide. 2 ATP + 2 Cob(II)yrinate a,c diamide + [Reduced NADPH---hemoprotein reductase] <=> 2 Triphosphate + 2 Adenosyl cobyrinate a,c diamide + [Oxidized NADPH---hemoprotein reductase] (R12184, EC 2.5.1.17). Catalysed by cob(I)alamin adenosyltransferase: AADW23_05400; cob(I)alamin adenosyltransferase: cobO (AADW23_10170).
2) Adenosyl cobyrinate a,c diamide => Adenosyl cobyrinate hexaamide. Adenosyl cobyrinate a,c diamide + 4 L-Glutamine + 4 ATP + 4 H2O <=> Adenosyl cobyrinate hexaamide + 4 L-Glutamate + 4 Orthophosphate + 4 ADP (R05225, EC 6.3.5.10). Catalysed by adenosylcobyric acid synthase: AADW23_10165.
3) Adenosyl cobyrinate hexaamide => Adenosyl cobinamide. ATP + Adenosyl cobyrinate hexaamide + (R)-1-Aminopropan-2-ol <=> ADP + Orthophosphate + Adenosyl cobinamide (R07302, EC 6.3.1.10). Catalysed by cobalamin biosynthesis protein CobC: AADW23_04470; adenosylcobinamide-phosphate synthase: cbiB (AADW23_04475).
4) Adenosyl cobinamide => Adenosyl cobinamide phosphate. Adenosyl cobinamide + ATP <=> Adenosyl cobinamide phosphate + ADP (R05221, EC 2.7.1.156). Catalysed by adenosylcobinamide kinase / adenosylcobinamide-phosphate guanylyltransferase: cobU (AADW23_00980). Alternatively: Adenosyl cobinamide + GTP <=> Adenosyl cobinamide phosphate + GDP (R06558, EC 2.7.1.156). Catalysed by adenosylcobinamide kinase / adenosylcobinamide-phosphate guanylyltransferase: cobU.
  Alternative to steps 3-4: Adenosyl cobyrinate hexaamide => Adenosyl cobinamide phosphate. Adenosyl cobyrinate hexaamide + D-1-Aminopropan-2-ol O-phosphate + ATP <=> Adenosyl cobinamide phosphate + ADP + Orthophosphate (R06529, EC 6.3.1.10). Catalysed by cobalamin biosynthesis protein CobC: AADW23_04470; adenosylcobinamide-phosphate synthase: cbiB.
5) Adenosyl cobinamide phosphate => Adenosine-GDP-cobinamide. Adenosyl cobinamide phosphate + GTP <=> Adenosine-GDP-cobinamide + Diphosphate (R05222, EC 2.7.7.62). Catalysed by adenosylcobinamide kinase / adenosylcobinamide-phosphate guanylyltransferase: cobU.
6) New starting compound: Dimethylbenzimidazole => N1-(5-Phospho-alpha-D-ribosyl)-5,6-dimethylbenzimidazole. Nicotinate D-ribonucleotide + Dimethylbenzimidazole <=> Nicotinate + N1-(5-Phospho-alpha-D-ribosyl)-5,6-dimethylbenzimidazole + H+ (R04148, EC 2.4.2.21). Catalysed by nicotinate-nucleotide--dimethylbenzimidazole phosphoribosyltransferase: cobT (AADW23_17470).
7) N1-(5-Phospho-alpha-D-ribosyl)-5,6-dimethylbenzimidazole => alpha-Ribazole. Reaction R04594. No gene is listed for this step.
8) Adenosine-GDP-cobinamide + alpha-Ribazole => Cobamide coenzyme. Cobamide coenzyme + GMP <=> Adenosine-GDP-cobinamide + alpha-Ribazole (R05223, EC 2.7.8.26). Catalysed by adenosylcobinamide-GDP ribazoletransferase: AADW23_17475.

## Reaction sequence 12 (genes listed for only part of it)
1) GTP => 2,5-Diamino-6-(5-phospho-D-ribosylamino)pyrimidin-4(3H)-one. GTP + 4 H2O <=> Formate + 2,5-Diamino-6-(5-phospho-D-ribosylamino)pyrimidin-4(3H)-one + 2 Orthophosphate (R00425, EC 3.5.4.25). Catalysed by GTP cyclohydrolase II: ribA (AADW23_04740); 3,4-dihydroxy 2-butanone 4-phosphate synthase / GTP cyclohydrolase II: ribB (AADW23_08500).
2) 2,5-Diamino-6-(5-phospho-D-ribosylamino)pyrimidin-4(3H)-one => 5-Amino-6-(5'-phosphoribosylamino)uracil. 2,5-Diamino-6-(5-phospho-D-ribosylamino)pyrimidin-4(3H)-one + H2O <=> 5-Amino-6-(5'-phosphoribosylamino)uracil + Ammonia (R03459, EC 3.5.4.26). Catalysed by diaminohydroxyphosphoribosylaminopyrimidine deaminase / 5-amino-6-(5-phosphoribosylamino)uracil reductase: ribD (AADW23_08470).
3) 5-Amino-6-(5'-phosphoribosylamino)uracil => 5-Amino-6-(5'-phospho-D-ribitylamino)uracil. 5-Amino-6-(5'-phospho-D-ribitylamino)uracil + NADP+ <=> 5-Amino-6-(5'-phosphoribosylamino)uracil + NADPH + H+ (R03458, EC 1.1.1.193). Catalysed by diaminohydroxyphosphoribosylaminopyrimidine deaminase / 5-amino-6-(5-phosphoribosylamino)uracil reductase: ribD.
4) 5-Amino-6-(5'-phospho-D-ribitylamino)uracil => 5-Amino-6-(1-D-ribitylamino)uracil. Reaction R07280. No gene is listed for this step.
5) New starting compound: D-Ribulose 5-phosphate => L-3,4-Dihydroxybutan-2-one 4-phosphate. D-Ribulose 5-phosphate <=> L-3,4-Dihydroxybutan-2-one 4-phosphate + Formate (R07281, EC 4.1.99.12). Catalysed by 3,4-dihydroxy 2-butanone 4-phosphate synthase / GTP cyclohydrolase II: ribB.

The pathway described above: Biosynthesis of cofactors - Gymnodinialimonas sp. 57CJ19
KEGG pathway gyj01240
Class: Pathway map
